Path2Models BMID000000140885: Lysine biosynthesis
Organism: Vibrio cholerae serotype O1 (strain ATCC 39315 / El Tor Inaba N16961)
15 reactions and 17 genes.
The model assigns no subsystems; reactions are grouped by the KEGG pathway of their KEGG reaction, so a group may be only a fragment of its pathway. Arrows are two-way because the pipeline did not curate directions.

1. ATP:L-aspartate 4-phosphotransferase (MNXR861_i), EC 2.7.2.4
   ATP + L-aspartate(1-) ⇌ 4-phosphonato-L-aspartic acid(2-) + ADP  (intracellular)
   Genes: VC0391 or VC0547 or VC2364 or VC2684 or VCA0822

2. L-Aspartate-4-semialdehyde:NADP+ oxidoreductase (phosphorylating) (MNXR832_i), EC 1.2.1.11
   H(+) + 4-phosphonato-L-aspartic acid(2-) + NADPH ⇌ L-aspartate 4-semialdehyde + NADP(+) + phosphate  (intracellular)
   Genes: VC2036 or VC2107

3. L-Homoserine:NAD+ oxidoreductase (MNXR3044_i), EC 1.1.1.3
   H(+) + NADH(2-) + L-aspartate 4-semialdehyde ⇌ L-homoserine zwitterion + NAD(+)  (intracellular)
   Genes: VC2364 or VC2684

4. L-homoserine:NADP+ oxidoreductase (MNXR3045_i), EC 1.1.1.3
   H(+) + L-aspartate 4-semialdehyde + NADPH ⇌ L-homoserine zwitterion + NADP(+)  (intracellular)
   Genes: VC2364 or VC2684

5. 2,3,4,5-Tetrahydrodipicolinate:NADP+ oxidoreductase (MNXR1556_i), EC 1.3.1.26
   H(+) + NADPH + (S)-2,3-dihydrodipicolinate ⇌ (S)-2,3,4,5-tetrahydrodipicolinate(2-) + NADP(+)  (intracellular)
   Genes: VC2391

6. 2,3,4,5-Tetrahydrodipicolinate:NAD+ oxidoreductase (MNXR15595_i), EC 1.3.1.26
   H(+) + NADH(2-) + (S)-2,3-dihydrodipicolinate ⇌ (S)-2,3,4,5-tetrahydrodipicolinate(2-) + NAD(+)  (intracellular)
   Genes: VC2391

7. Succinyl-CoA:2,3,4,5-tetrahydropyridine-2,6-dicarboxylate N-succinyltransferase (MNXR5036_i), EC 2.3.1.117
   H2O + (S)-2,3,4,5-tetrahydrodipicolinate(2-) + succinyl-CoA(5-) ⇌ CoA + L-2-succinylamino-6-oxoheptanedioate(3-)  (intracellular)
   Genes: VC2329

8. N-Succinyl-L-2,6-diaminoheptanedioate:2-oxoglutarate amino-transferase (MNXR32377_i), EC 2.6.1.17
   L-2-succinylamino-6-oxoheptanedioate(3-) + L-glutamate ⇌ N-(3-carboxylatopropionyl)-LL-2,6-diaminopimelate(2-) + 2-oxoglutarate  (intracellular)
   Genes: VC2618

9. N-Succinyl-LL-2,6-diaminoheptanedioate amidohydrolase (MNXR4792_i), EC 3.5.1.18
   succinate(2-) + (2S,6S)-2,6-diaminopimelic acid dizwitterion ⇌ N-(3-carboxylatopropionyl)-LL-2,6-diaminopimelate(2-) + H2O  (intracellular)
   Genes: VC2152

10. L-aspartate-4-semialdehyde hydro-lyase [adding pyruvate and cyclizing; (2S,4S)-4-hydroxy-2,3,4,5-tetrahydrodipicolinate-forming] (MNXR61396_i), EC 4.3.3.-, 4.3.3.7
   pyruvate + L-aspartate 4-semialdehyde ⇌ H(+) + H2O + (4S)-4-hydroxy-2,3,4,5-tetrahydro-(2S)-dipicolinate  (intracellular)
   Genes: VC2157

11. UDP-N-acetylmuramoyl-L-alanyl-D-glutamyl-meso-2,6-diaminoheptanedioate:D-alanyl-D-alanine ligase(ADP-forming) (MNXR5251_i), EC 6.3.2.10, 6.3.2.15
   H(+) + UDP-N-acetylmuramoyl-L-alanyl-D-glutamyl-6-carboxy-L-lysyl-D-alanyl-D-alanine + ADP + phosphate ⇌ UDP-N-acetylmuramoyl-L-alanyl-D-gamma-glutamyl-meso-2,6-diaminoheptanedioate(4-) + ATP + D-alanyl-D-alanine  (intracellular)
   Genes: VC2405

12. UDP-N-acetylmuramoyl-L-alanyl-D-glutamate:(L)-meso-2,6-diaminoheptanedioate gamma-ligase (ADP-forming) (MNXR5186_i), EC 6.3.2.13
   H(+) + UDP-N-acetylmuramoyl-L-alanyl-D-gamma-glutamyl-meso-2,6-diaminoheptanedioate(4-) + ADP + phosphate ⇌ ATP + meso-2,6-diaminopimelic acid dizwitterion + UDP-N-acetylmuramoyl-L-alanyl-D-glutamate(4-)  (intracellular)
   Genes: VC2406

13. LL-2,6-Diaminoheptanedioate 2-epimerase (MNXR1432_i), EC 5.1.1.7
   (2S,6S)-2,6-diaminopimelic acid dizwitterion ⇌ meso-2,6-diaminopimelic acid dizwitterion  (intracellular)
   Genes: VC0126

14. meso-2,6-diaminoheptanedioate carboxy-lyase (L-lysine-forming) (MNXR1430_i), EC 4.1.1.20
   H(+) + meso-2,6-diaminopimelic acid dizwitterion ⇌ CO(2) + L-lysinium(1+)  (intracellular)
   Genes: VC0125

15. 2-Hydroxybutane-1,2,4-tricarboxylate hydro-lyase (MNXR3441_i), EC 4.2.1.114, 4.2.1.36, 4.2.1.79
   H2O + but-1-ene-1,2,4-tricarboxylate ⇌ (2R)-homocitrate  (intracellular)
   Genes: VC1338